Organism: Homo sapiens
Category: Metabolite Pathway / Metabolic

Description
A triglyceride (TG, triacylglycerol, TAG, or triacylglyceride) is an ester derived from glycerol and three fatty acids. Triglycerides are the main constituents of body fat in humans and other animals, as well as vegetable fat. They are also present in the blood to enable the bidirectional transference of adipose fat and blood glucose from the liver, and are a major component of human skin oils. (Wikipedia) De novo biosynthesis of triglycerides is also known as the phosphatidic acid pathway, and it is mainly associated with the liver and adipose tissue. All membrane-localized enzymes are coloured dark green in the image. First, dihydroxyacetone phosphate (or glycerone phosphate) from glycolysis is used by the cytosolic enzyme glycerol-3-phosphate dehydrogenase [NAD(+)] to synthesize sn-glycerol 3-phosphate. Second, the mitochondrial outer membrane enzyme glycerol-3-phosphate acyltransferase esterifies an acyl-group to the sn-1 position of sn-glycerol 3-phosphate to form 1-acyl-sn-glycerol 3-phosphate (lysophosphatidic acid or LPA). The next three steps are localized to the endoplasmic reticulum membrane. The enzyme 1-acyl-sn-glycerol-3-phosphate acyltransferase converts LPA into phosphatidic acid (1,2-diacyl-sn-glycerol 3-phosphate) by esterifying an acyl-group to the sn-2 position of the glycerol backbone. Next, magnesium-dependent phosphatidate phosphatase catalyzes the conversion of phosphatidic acid into diacylglycerol. Last, the enzyme diacylglycerol O-acyltransferase synthesizes triacylglycerol from diacylglycerol and a fatty acyl-CoA.

Proteins
Glycerol-3-phosphate acyltransferase 1, mitochondrial (GPAM, Q9HCL2); Glycerol-3-phosphate dehydrogenase [NAD(+)], cytoplasmic (GPD1, P21695); 1-acyl-sn-glycerol-3-phosphate acyltransferase alpha (AGPAT1, Q99943); Diacylglycerol O-acyltransferase 1 (DGAT1, O75907); Phosphatidate phosphatase LPIN1 (LPIN1, Q14693)

Metabolites
Anteisoheneicosanoyl-CoA; Coenzyme A; DG(20:0/a-21:0/0:0); Dihydroxyacetone phosphate; Eicosanoyl-CoA; Glycerol 3-phosphate; Hydrogen Ion; Isotridecanoyl-CoA; LPA(20:0/0:0); NAD; NADH; PA(20:0/a-21:0); Phosphate; TG(20:0/a-21:0/i-13:0); Water

Reactions
1. NADH + Dihydroxyacetone phosphate + Hydrogen Ion => NAD + Glycerol 3-phosphate; catalyst: Glycerol-3-phosphate dehydrogenase [NAD(+)], cytoplasmic (GPD1)
2. Eicosanoyl-CoA + Glycerol 3-phosphate => Coenzyme A + LPA(20:0/0:0); catalyst: Glycerol-3-phosphate acyltransferase 1, mitochondrial (GPAM)
3. LPA(20:0/0:0) + Anteisoheneicosanoyl-CoA => Coenzyme A + PA(20:0/a-21:0); catalyst: 1-acyl-sn-glycerol-3-phosphate acyltransferase alpha (AGPAT1)
4. Water + PA(20:0/a-21:0) => DG(20:0/a-21:0/0:0) + Phosphate; catalyst: Phosphatidate phosphatase LPIN1 (LPIN1)
5. Isotridecanoyl-CoA + DG(20:0/a-21:0/0:0) => Coenzyme A + TG(20:0/a-21:0/i-13:0); catalyst: Diacylglycerol O-acyltransferase 1 (DGAT1)

Linked pathways
Glycolysis via Dihydroxyacetone phosphate

References
PMID 18238778, PMID 21873652, PMID 16214399, PMID 8944226, PMID 24549054, PMID 7772607, PMID 14702039, PMID 17974005

Pathway: De Novo Triacylglycerol Biosynthesis TG(20:0/a-21:0/i-13:0) (SMP0034030, PW034932)